De Novo Triacylglycerol Biosynthesis TG(i-20:0/i-24:0/15:0) (SMP0040683, PW041587)

Organism: Homo sapiens
Category: Metabolic

Summary
A triglyceride (TG, triacylglycerol, TAG, or triacylglyceride) is an ester derived from glycerol and three fatty acids. Triglycerides are the main constituents of body fat in humans and other animals, as well as vegetable fat. They are also present in the blood to enable the bidirectional transference of adipose fat and blood glucose from the liver, and are a major component of human skin oils. (Wikipedia) De novo biosynthesis of triglycerides is also known as the phosphatidic acid pathway, and it is mainly associated with the liver and adipose tissue. All membrane-localized enzymes are coloured dark green in the image. First, dihydroxyacetone phosphate (or glycerone phosphate) from glycolysis is used by the cytosolic enzyme glycerol-3-phosphate dehydrogenase [NAD(+)] to synthesize sn-glycerol 3-phosphate. Second, the mitochondrial outer membrane enzyme glycerol-3-phosphate acyltransferase esterifies an acyl-group to the sn-1 position of sn-glycerol 3-phosphate to form 1-acyl-sn-glycerol 3-phosphate (lysophosphatidic acid or LPA). The next three steps are localized to the endoplasmic reticulum membrane. The enzyme 1-acyl-sn-glycerol-3-phosphate acyltransferase converts LPA into phosphatidic acid (1,2-diacyl-sn-glycerol 3-phosphate) by esterifying an acyl-group to the sn-2 position of the glycerol backbone. Next, magnesium-dependent phosphatidate phosphatase catalyzes the conversion of phosphatidic acid into diacylglycerol. Last, the enzyme diacylglycerol O-acyltransferase synthesizes triacylglycerol from diacylglycerol and a fatty acyl-CoA.

Proteins
Glycerol-3-phosphate acyltransferase 1, mitochondrial (GPAM, Q9HCL2); Glycerol-3-phosphate dehydrogenase [NAD(+)], cytoplasmic (GPD1, P21695); 1-acyl-sn-glycerol-3-phosphate acyltransferase alpha (AGPAT1, Q99943); Diacylglycerol O-acyltransferase 1 (DGAT1, O75907); Phosphatidate phosphatase LPIN1 (LPIN1, Q14693)

Metabolites
Coenzyme A; DG(i-20:0/i-24:0/0:0); Dihydroxyacetone phosphate; Glycerol 3-phosphate; Hydrogen Ion; Isoeicosanoyl-CoA; Isotetracosanoyl-CoA; LPA(i-20:0/0:0); NAD; NADH; PA(i-20:0/i-24:0); Pentadecanoyl-CoA; Phosphate; TG(i-20:0/i-24:0/15:0); Water

Steps
1. NADH + Dihydroxyacetone phosphate + Hydrogen Ion => NAD + Glycerol 3-phosphate; catalysed by Glycerol-3-phosphate dehydrogenase [NAD(+)], cytoplasmic (GPD1)
2. Isoeicosanoyl-CoA + Glycerol 3-phosphate => Coenzyme A + LPA(i-20:0/0:0); catalysed by Glycerol-3-phosphate acyltransferase 1, mitochondrial (GPAM)
3. Isotetracosanoyl-CoA + LPA(i-20:0/0:0) => Coenzyme A + PA(i-20:0/i-24:0); catalysed by 1-acyl-sn-glycerol-3-phosphate acyltransferase alpha (AGPAT1)
4. PA(i-20:0/i-24:0) + Water => DG(i-20:0/i-24:0/0:0) + Phosphate; catalysed by Phosphatidate phosphatase LPIN1 (LPIN1)
5. DG(i-20:0/i-24:0/0:0) + Pentadecanoyl-CoA => Coenzyme A + TG(i-20:0/i-24:0/15:0); catalysed by Diacylglycerol O-acyltransferase 1 (DGAT1)

Linked pathways
Glycolysis via Dihydroxyacetone phosphate

References
PMID 18238778, PMID 21873652, PMID 16214399, PMID 8944226, PMID 24549054, PMID 7772607, PMID 14702039, PMID 17974005